One subsystem of cochliobolus_maize_leaf_community (niazchebuet/mazie_CH), a genome-scale metabolic model of an organism or community that the file does not name: 40 reactions and 32 genes (part 1 of 3).
The model file names no subsystems; reactions are grouped by the subsystem or pathway that their identifiers have in BiGG, VMH, KEGG or MetaCyc, so a group may be only a fragment of its pathway.

- Anthranilate + ATP + CoA <-> 2-Aminobenzoyl-CoA + Diphosphate + AMP in the compartment p. Anthranilate CoA ligase (AMP-forming), encoded by GRMZM2G096020.
- Anthranilate + CoA + ATP <-> 2-Aminobenzoyl-CoA + Diphosphate + AMP in the q. Anthranilate CoA ligase (AMP-forming), encoded by GRMZM2G096020.
- 4-Nitrophenyl Phosphate + H2O <-> 4-Nitrophenol + Orthophosphate in the cytosol. 4-Nitrophenyl phosphate phosphohydrolase, encoded by NP_001152355.
- P-Benzoquinone + H2O + NADP + Nitrite <-> Oxygen + H+ + NADPH + 4-Nitrophenol in the cytosol. 4-nitrophenol,NADPH oxygen 4-oxidoreductase (4-hydroxylating, nitrite-forming), encoded by GRMZM2G141383.
- 4-Nitrophenyl Phosphate + H2O <-> 4-Nitrophenol + Orthophosphate in the mitochondrion. 4-Nitrophenyl phosphate phosphohydrolase, encoded by NP_001152355.
- Nitrite + P-Benzoquinone + H2O + NADP <-> H+ + NADPH + Oxygen + 4-Nitrophenol in the mitochondrion. 4-nitrophenol,NADPH oxygen 4-oxidoreductase (4-hydroxylating, nitrite-forming), encoded by GRMZM2G141383.
- 4-Nitrophenyl Phosphate + H2O <-> 4-Nitrophenol + Orthophosphate in the compartment p. 4-Nitrophenyl phosphate phosphohydrolase, encoded by NP_001152355.
- P-Benzoquinone + H2O + NADP + Nitrite <-> H+ + NADPH + Oxygen + 4-Nitrophenol in the compartment p. 4-nitrophenol,NADPH oxygen 4-oxidoreductase (4-hydroxylating, nitrite-forming), encoded by GRMZM2G141383.
- 4-Nitrophenyl Phosphate + H2O <-> 4-Nitrophenol + Orthophosphate in the d. 4-Nitrophenyl phosphate phosphohydrolase, encoded by NP_001152355.
- P-Benzoquinone + H2O + NADP + Nitrite <-> Oxygen + H+ + NADPH + 4-Nitrophenol in the d. 4-nitrophenol,NADPH oxygen 4-oxidoreductase (4-hydroxylating, nitrite-forming), encoded by GRMZM2G141383.
- 4-Nitrophenyl Phosphate + H2O <-> 4-Nitrophenol + Orthophosphate in the nucleus. 4-Nitrophenyl phosphate phosphohydrolase, encoded by NP_001152355.
- Nitrite + P-Benzoquinone + H2O + NADP <-> H+ + NADPH + Oxygen + 4-Nitrophenol in the nucleus. 4-nitrophenol,NADPH oxygen 4-oxidoreductase (4-hydroxylating, nitrite-forming), encoded by GRMZM2G141383.
- 4-Nitrophenyl Phosphate + H2O <-> 4-Nitrophenol + Orthophosphate in the q. 4-Nitrophenyl phosphate phosphohydrolase, encoded by NP_001152355.
- P-Benzoquinone + H2O + NADP + Nitrite <-> H+ + NADPH + Oxygen + 4-Nitrophenol in the q. 4-nitrophenol,NADPH oxygen 4-oxidoreductase (4-hydroxylating, nitrite-forming), encoded by GRMZM2G141383.
- Reduced Flavoprotein + Parathion + Oxygen <-> Oxidized Flavoprotein + Paraoxon + H2O + Sulfur in the cytosol. Parathion,reduced-flavoprotein oxygen oxidoreductase, encoded by GRMZM2G025832.
- Reduced Flavoprotein + Parathion + Oxygen <-> Oxidized Flavoprotein + Paraoxon + H2O + Sulfur in the mitochondrion. Parathion,reduced-flavoprotein oxygen oxidoreductase, encoded by GRMZM2G025832.
- Reduced Flavoprotein + Parathion + Oxygen <-> Oxidized Flavoprotein + Paraoxon + H2O + Sulfur in the d. Parathion,reduced-flavoprotein oxygen oxidoreductase, encoded by GRMZM2G025832.
- Reduced Flavoprotein + Parathion + Oxygen <-> Oxidized Flavoprotein + Paraoxon + H2O + Sulfur in the nucleus. Parathion,reduced-flavoprotein oxygen oxidoreductase, encoded by GRMZM2G025832.
- 4-Nitrocatechol + 3 H+ + Oxygen -> H2O + Nitrite + Benzene-1,2,4-Triol in the compartment p. rxn03577, encoded by GRMZM2G062151 or AC209987.4_FG002 or GRMZM2G062151 or GRMZM2G075161 or GRMZM2G062151 or GRMZM2G159353 or GRMZM2G062151 or GRMZM2G470442 or GRMZM2G062151 or GRMZM2G143235 or GRMZM2G062151 or GRMZM2G103773 or GRMZM2G062151 or GRMZM2G140915 or GRMZM2G062151 or GRMZM2G058925 or GRMZM2G062151 or GRMZM2G015542 or GRMZM2G062151 or GRMZM2G013956 or GRMZM2G062151 or GRMZM2G431288 or GRMZM2G062151 or GRMZM2G013357 or GRMZM2G062151 or GRMZM2G057086 or GRMZM2G062151 or GRMZM2G012391 or GRMZM2G062151 or GRMZM2G167986 or GRMZM2G062151 or GRMZM2G013082 or GRMZM2G062151 or GRMZM2G070109 or GRMZM2G062151 or GRMZM2G350020 or GRMZM2G062151 or AC205536.3_FG003 or GRMZM2G062151 or GRMZM2G004161 or GRMZM2G062151 or GRMZM2G078373 or GRMZM2G062151 or AC210173.4_FG005 or GRMZM2G062151 or GRMZM2G012966 or AC209987.4_FG002 or GRMZM2G075161 or AC209987.4_FG002 or GRMZM2G159353 or AC209987.4_FG002 or GRMZM2G470442 or AC209987.4_FG002 or GRMZM2G143235 or AC209987.4_FG002 or GRMZM2G103773 or AC209987.4_FG002 or GRMZM2G140915 or AC209987.4_FG002 or GRMZM2G058925 or AC209987.4_FG002 or GRMZM2G015542 or AC209987.4_FG002 or GRMZM2G013956 or AC209987.4_FG002 or GRMZM2G431288 or AC209987.4_FG002 or GRMZM2G013357 or AC209987.4_FG002 or GRMZM2G057086 or AC209987.4_FG002 or GRMZM2G012391 or AC209987.4_FG002 or GRMZM2G167986 or AC209987.4_FG002 or GRMZM2G013082 or AC209987.4_FG002 or GRMZM2G070109 or AC209987.4_FG002 or GRMZM2G350020 or AC209987.4_FG002 or AC205536.3_FG003 or AC209987.4_FG002 or GRMZM2G004161 or AC209987.4_FG002 or GRMZM2G078373 or AC209987.4_FG002 or AC210173.4_FG005 or AC209987.4_FG002 or GRMZM2G012966 or GRMZM2G075161 or GRMZM2G159353 or GRMZM2G075161 or GRMZM2G470442 or GRMZM2G075161 or GRMZM2G143235 or GRMZM2G075161 or GRMZM2G103773 or GRMZM2G075161 or GRMZM2G140915 or GRMZM2G075161 or GRMZM2G058925 or GRMZM2G075161 or GRMZM2G015542 or GRMZM2G075161 or GRMZM2G013956 or GRMZM2G075161 or GRMZM2G431288 or GRMZM2G075161 or GRMZM2G013357 or GRMZM2G075161 or GRMZM2G057086 or GRMZM2G075161 or GRMZM2G012391 or GRMZM2G075161 or GRMZM2G167986 or GRMZM2G075161 or GRMZM2G013082 or GRMZM2G075161 or GRMZM2G070109 or GRMZM2G075161 or GRMZM2G350020 or GRMZM2G075161 or AC205536.3_FG003 or GRMZM2G075161 or GRMZM2G004161 or GRMZM2G075161 or GRMZM2G078373 or GRMZM2G075161 or AC210173.4_FG005 or GRMZM2G075161 or GRMZM2G012966 or GRMZM2G159353 or GRMZM2G470442 or GRMZM2G159353 or GRMZM2G143235 or GRMZM2G159353 or GRMZM2G103773 or GRMZM2G159353 or GRMZM2G140915 or GRMZM2G159353 or GRMZM2G058925 or GRMZM2G159353 or GRMZM2G015542 or GRMZM2G159353 or GRMZM2G013956 or GRMZM2G159353 or GRMZM2G431288 or GRMZM2G159353 or GRMZM2G013357 or GRMZM2G159353 or GRMZM2G057086 or GRMZM2G159353 or GRMZM2G012391 or GRMZM2G159353 or GRMZM2G167986 or GRMZM2G159353 or GRMZM2G013082 or GRMZM2G159353 or GRMZM2G070109 or GRMZM2G159353 or GRMZM2G350020 or GRMZM2G159353 or AC205536.3_FG003 or GRMZM2G159353 or GRMZM2G004161 or GRMZM2G159353 or GRMZM2G078373 or GRMZM2G159353 or AC210173.4_FG005 or GRMZM2G159353 or GRMZM2G012966 or GRMZM2G470442 or GRMZM2G143235 or GRMZM2G470442 or GRMZM2G103773 or GRMZM2G470442 or GRMZM2G140915 or GRMZM2G470442 or GRMZM2G058925 or GRMZM2G470442 or GRMZM2G015542 or GRMZM2G470442 or GRMZM2G013956 or GRMZM2G470442 or GRMZM2G431288 or GRMZM2G470442 or GRMZM2G013357 or GRMZM2G470442 or GRMZM2G057086 or GRMZM2G470442 or GRMZM2G012391 or GRMZM2G470442 or GRMZM2G167986 or GRMZM2G470442 or GRMZM2G013082 or GRMZM2G470442 or GRMZM2G070109 or GRMZM2G470442 or GRMZM2G350020 or GRMZM2G470442 or AC205536.3_FG003 or GRMZM2G470442 or GRMZM2G004161 or GRMZM2G470442 or GRMZM2G078373 or GRMZM2G470442 or AC210173.4_FG005 or GRMZM2G470442 or GRMZM2G012966 or GRMZM2G143235 or GRMZM2G103773 or GRMZM2G143235 or GRMZM2G140915 or GRMZM2G143235 or GRMZM2G058925 or GRMZM2G143235 or GRMZM2G015542 or GRMZM2G143235 or GRMZM2G013956 or GRMZM2G143235 or GRMZM2G431288 or GRMZM2G143235 or GRMZM2G013357 or GRMZM2G143235 or GRMZM2G057086 or GRMZM2G143235 or GRMZM2G012391 or GRMZM2G143235 or GRMZM2G167986 or GRMZM2G143235 or GRMZM2G013082 or GRMZM2G143235 or GRMZM2G070109 or GRMZM2G143235 or GRMZM2G350020 or GRMZM2G143235 or AC205536.3_FG003 or GRMZM2G143235 or GRMZM2G004161 or GRMZM2G143235 or GRMZM2G078373 or GRMZM2G143235 or AC210173.4_FG005 or GRMZM2G143235 or GRMZM2G012966 or GRMZM2G103773 or GRMZM2G140915 or GRMZM2G103773 or GRMZM2G058925 or GRMZM2G103773 or GRMZM2G015542 or GRMZM2G103773 or GRMZM2G013956 or GRMZM2G103773 or GRMZM2G431288 or GRMZM2G103773 or GRMZM2G013357 or GRMZM2G103773 or GRMZM2G057086 or GRMZM2G103773 or GRMZM2G012391 or GRMZM2G103773 or GRMZM2G167986 or GRMZM2G103773 or GRMZM2G013082 or GRMZM2G103773 or GRMZM2G070109 or GRMZM2G103773 or GRMZM2G350020 or GRMZM2G103773 or AC205536.3_FG003 or GRMZM2G103773 or GRMZM2G004161 or GRMZM2G103773 or GRMZM2G078373 or GRMZM2G103773 or AC210173.4_FG005 or GRMZM2G103773 or GRMZM2G012966 or GRMZM2G140915 or GRMZM2G058925 or GRMZM2G140915 or GRMZM2G015542 or GRMZM2G140915 or GRMZM2G013956 or GRMZM2G140915 or GRMZM2G431288 or GRMZM2G140915 or GRMZM2G013357 or GRMZM2G140915 or GRMZM2G057086 or GRMZM2G140915 or GRMZM2G012391 or GRMZM2G140915 or GRMZM2G167986 or GRMZM2G140915 or GRMZM2G013082 or GRMZM2G140915 or GRMZM2G070109 or GRMZM2G140915 or GRMZM2G350020 or GRMZM2G140915 or AC205536.3_FG003 or GRMZM2G140915 or GRMZM2G004161 or GRMZM2G140915 or GRMZM2G078373 or GRMZM2G140915 or AC210173.4_FG005 or GRMZM2G140915 or GRMZM2G012966 or GRMZM2G058925 or GRMZM2G015542 or GRMZM2G058925 or GRMZM2G013956 or GRMZM2G058925 or GRMZM2G431288 or GRMZM2G058925 or GRMZM2G013357 or GRMZM2G058925 or GRMZM2G057086 or GRMZM2G058925 or GRMZM2G012391 or GRMZM2G058925 or GRMZM2G167986 or GRMZM2G058925 or GRMZM2G013082 or GRMZM2G058925 or GRMZM2G070109 or GRMZM2G058925 or GRMZM2G350020 or GRMZM2G058925 or AC205536.3_FG003 or GRMZM2G058925 or GRMZM2G004161 or GRMZM2G058925 or GRMZM2G078373 or GRMZM2G058925 or AC210173.4_FG005 or GRMZM2G058925 or GRMZM2G012966 or GRMZM2G015542 or GRMZM2G013956 or GRMZM2G015542 or GRMZM2G431288 or GRMZM2G015542 or GRMZM2G013357 or GRMZM2G015542 or GRMZM2G057086 or GRMZM2G015542 or GRMZM2G012391 or GRMZM2G015542 or GRMZM2G167986 or GRMZM2G015542 or GRMZM2G013082 or GRMZM2G015542 or GRMZM2G070109 or GRMZM2G015542 or GRMZM2G350020 or GRMZM2G015542 or AC205536.3_FG003 or GRMZM2G015542 or GRMZM2G004161 or GRMZM2G015542 or GRMZM2G078373 or GRMZM2G015542 or AC210173.4_FG005 or GRMZM2G015542 or GRMZM2G012966 or GRMZM2G013956 or GRMZM2G431288 or GRMZM2G013956 or GRMZM2G013357 or GRMZM2G013956 or GRMZM2G057086 or GRMZM2G013956 or GRMZM2G012391 or GRMZM2G013956 or GRMZM2G167986 or GRMZM2G013956 or GRMZM2G013082 or GRMZM2G013956 or GRMZM2G070109 or GRMZM2G013956 or GRMZM2G350020 or GRMZM2G013956 or AC205536.3_FG003 or GRMZM2G013956 or GRMZM2G004161 or GRMZM2G013956 or GRMZM2G078373 or GRMZM2G013956 or AC210173.4_FG005 or GRMZM2G013956 or GRMZM2G012966 or GRMZM2G431288 or GRMZM2G013357 or GRMZM2G431288 or GRMZM2G057086 or GRMZM2G431288 or GRMZM2G012391 or GRMZM2G431288 or GRMZM2G167986 or GRMZM2G431288 or GRMZM2G013082 or GRMZM2G431288 or GRMZM2G070109 or GRMZM2G431288 or GRMZM2G350020 or GRMZM2G431288 or AC205536.3_FG003 or GRMZM2G431288 or GRMZM2G004161 or GRMZM2G431288 or GRMZM2G078373 or GRMZM2G431288 or AC210173.4_FG005 or GRMZM2G431288 or GRMZM2G012966 or GRMZM2G013357 or GRMZM2G057086 or GRMZM2G013357 or GRMZM2G012391 or GRMZM2G013357 or GRMZM2G167986 or GRMZM2G013357 or GRMZM2G013082 or GRMZM2G013357 or GRMZM2G070109 or GRMZM2G013357 or GRMZM2G350020 or GRMZM2G013357 or AC205536.3_FG003 or GRMZM2G013357 or GRMZM2G004161 or GRMZM2G013357 or GRMZM2G078373 or GRMZM2G013357 or AC210173.4_FG005 or GRMZM2G013357 or GRMZM2G012966 or GRMZM2G057086 or GRMZM2G012391 or GRMZM2G057086 or GRMZM2G167986 or GRMZM2G057086 or GRMZM2G013082 or GRMZM2G057086 or GRMZM2G070109 or GRMZM2G057086 or GRMZM2G350020 or GRMZM2G057086 or AC205536.3_FG003 or GRMZM2G057086 or GRMZM2G004161 or GRMZM2G057086 or GRMZM2G078373 or GRMZM2G057086 or AC210173.4_FG005 or GRMZM2G057086 or GRMZM2G012966 or GRMZM2G012391 or GRMZM2G167986 or GRMZM2G012391 or GRMZM2G013082 or GRMZM2G012391 or GRMZM2G070109 or GRMZM2G012391 or GRMZM2G350020 or GRMZM2G012391 or AC205536.3_FG003 or GRMZM2G012391 or GRMZM2G004161 or GRMZM2G012391 or GRMZM2G078373 or GRMZM2G012391 or AC210173.4_FG005 or GRMZM2G012391 or GRMZM2G012966 or GRMZM2G167986 or GRMZM2G013082 or GRMZM2G167986 or GRMZM2G070109 or GRMZM2G167986 or GRMZM2G350020 or GRMZM2G167986 or AC205536.3_FG003 or GRMZM2G167986 or GRMZM2G004161 or GRMZM2G167986 or GRMZM2G078373 or GRMZM2G167986 or AC210173.4_FG005 or GRMZM2G167986 or GRMZM2G012966 or GRMZM2G013082 or GRMZM2G070109 or GRMZM2G013082 or GRMZM2G350020 or GRMZM2G013082 or AC205536.3_FG003 or GRMZM2G013082 or GRMZM2G004161 or GRMZM2G013082 or GRMZM2G078373 or GRMZM2G013082 or AC210173.4_FG005 or GRMZM2G013082 or GRMZM2G012966 or GRMZM2G070109 or GRMZM2G350020 or GRMZM2G070109 or AC205536.3_FG003 or GRMZM2G070109 or GRMZM2G004161 or GRMZM2G070109 or GRMZM2G078373 or GRMZM2G070109 or AC210173.4_FG005 or GRMZM2G070109 or GRMZM2G012966 or GRMZM2G350020 or AC205536.3_FG003 or GRMZM2G350020 or GRMZM2G004161 or GRMZM2G350020 or GRMZM2G078373 or GRMZM2G350020 or AC210173.4_FG005 or GRMZM2G350020 or GRMZM2G012966 or AC205536.3_FG003 or GRMZM2G004161 or AC205536.3_FG003 or GRMZM2G078373 or AC205536.3_FG003 or AC210173.4_FG005 or AC205536.3_FG003 or GRMZM2G012966 or GRMZM2G004161 or GRMZM2G078373 or GRMZM2G004161 or AC210173.4_FG005 or GRMZM2G004161 or GRMZM2G012966 or GRMZM2G078373 or AC210173.4_FG005 or GRMZM2G078373 or GRMZM2G012966 or AC210173.4_FG005 or GRMZM2G012966.
- Benzene-1,2,4-Triol -> 2-Hydroxy-1,4-Benzoquinone in the compartment p. rxn04668, encoded by GRMZM2G431708 or GRMZM2G041694.
- 2-Hydroxy-1,4-Benzoquinone -> H2O + P-Benzoquinone in the compartment p. rxn04669, encoded by GRMZM2G431708 or GRMZM2G041694.
- 4-Nitrocatechol + 3 H+ + Oxygen -> H2O + Nitrite + Benzene-1,2,4-Triol in the q. rxn03577, encoded by GRMZM2G062151 or AC209987.4_FG002 or GRMZM2G062151 or GRMZM2G075161 or GRMZM2G062151 or GRMZM2G159353 or GRMZM2G062151 or GRMZM2G470442 or GRMZM2G062151 or GRMZM2G143235 or GRMZM2G062151 or GRMZM2G103773 or GRMZM2G062151 or GRMZM2G140915 or GRMZM2G062151 or GRMZM2G058925 or GRMZM2G062151 or GRMZM2G015542 or GRMZM2G062151 or GRMZM2G013956 or GRMZM2G062151 or GRMZM2G431288 or GRMZM2G062151 or GRMZM2G013357 or GRMZM2G062151 or GRMZM2G057086 or GRMZM2G062151 or GRMZM2G012391 or GRMZM2G062151 or GRMZM2G167986 or GRMZM2G062151 or GRMZM2G013082 or GRMZM2G062151 or GRMZM2G070109 or GRMZM2G062151 or GRMZM2G350020 or GRMZM2G062151 or AC205536.3_FG003 or GRMZM2G062151 or GRMZM2G004161 or GRMZM2G062151 or GRMZM2G078373 or GRMZM2G062151 or AC210173.4_FG005 or GRMZM2G062151 or GRMZM2G012966 or AC209987.4_FG002 or GRMZM2G075161 or AC209987.4_FG002 or GRMZM2G159353 or AC209987.4_FG002 or GRMZM2G470442 or AC209987.4_FG002 or GRMZM2G143235 or AC209987.4_FG002 or GRMZM2G103773 or AC209987.4_FG002 or GRMZM2G140915 or AC209987.4_FG002 or GRMZM2G058925 or AC209987.4_FG002 or GRMZM2G015542 or AC209987.4_FG002 or GRMZM2G013956 or AC209987.4_FG002 or GRMZM2G431288 or AC209987.4_FG002 or GRMZM2G013357 or AC209987.4_FG002 or GRMZM2G057086 or AC209987.4_FG002 or GRMZM2G012391 or AC209987.4_FG002 or GRMZM2G167986 or AC209987.4_FG002 or GRMZM2G013082 or AC209987.4_FG002 or GRMZM2G070109 or AC209987.4_FG002 or GRMZM2G350020 or AC209987.4_FG002 or AC205536.3_FG003 or AC209987.4_FG002 or GRMZM2G004161 or AC209987.4_FG002 or GRMZM2G078373 or AC209987.4_FG002 or AC210173.4_FG005 or AC209987.4_FG002 or GRMZM2G012966 or GRMZM2G075161 or GRMZM2G159353 or GRMZM2G075161 or GRMZM2G470442 or GRMZM2G075161 or GRMZM2G143235 or GRMZM2G075161 or GRMZM2G103773 or GRMZM2G075161 or GRMZM2G140915 or GRMZM2G075161 or GRMZM2G058925 or GRMZM2G075161 or GRMZM2G015542 or GRMZM2G075161 or GRMZM2G013956 or GRMZM2G075161 or GRMZM2G431288 or GRMZM2G075161 or GRMZM2G013357 or GRMZM2G075161 or GRMZM2G057086 or GRMZM2G075161 or GRMZM2G012391 or GRMZM2G075161 or GRMZM2G167986 or GRMZM2G075161 or GRMZM2G013082 or GRMZM2G075161 or GRMZM2G070109 or GRMZM2G075161 or GRMZM2G350020 or GRMZM2G075161 or AC205536.3_FG003 or GRMZM2G075161 or GRMZM2G004161 or GRMZM2G075161 or GRMZM2G078373 or GRMZM2G075161 or AC210173.4_FG005 or GRMZM2G075161 or GRMZM2G012966 or GRMZM2G159353 or GRMZM2G470442 or GRMZM2G159353 or GRMZM2G143235 or GRMZM2G159353 or GRMZM2G103773 or GRMZM2G159353 or GRMZM2G140915 or GRMZM2G159353 or GRMZM2G058925 or GRMZM2G159353 or GRMZM2G015542 or GRMZM2G159353 or GRMZM2G013956 or GRMZM2G159353 or GRMZM2G431288 or GRMZM2G159353 or GRMZM2G013357 or GRMZM2G159353 or GRMZM2G057086 or GRMZM2G159353 or GRMZM2G012391 or GRMZM2G159353 or GRMZM2G167986 or GRMZM2G159353 or GRMZM2G013082 or GRMZM2G159353 or GRMZM2G070109 or GRMZM2G159353 or GRMZM2G350020 or GRMZM2G159353 or AC205536.3_FG003 or GRMZM2G159353 or GRMZM2G004161 or GRMZM2G159353 or GRMZM2G078373 or GRMZM2G159353 or AC210173.4_FG005 or GRMZM2G159353 or GRMZM2G012966 or GRMZM2G470442 or GRMZM2G143235 or GRMZM2G470442 or GRMZM2G103773 or GRMZM2G470442 or GRMZM2G140915 or GRMZM2G470442 or GRMZM2G058925 or GRMZM2G470442 or GRMZM2G015542 or GRMZM2G470442 or GRMZM2G013956 or GRMZM2G470442 or GRMZM2G431288 or GRMZM2G470442 or GRMZM2G013357 or GRMZM2G470442 or GRMZM2G057086 or GRMZM2G470442 or GRMZM2G012391 or GRMZM2G470442 or GRMZM2G167986 or GRMZM2G470442 or GRMZM2G013082 or GRMZM2G470442 or GRMZM2G070109 or GRMZM2G470442 or GRMZM2G350020 or GRMZM2G470442 or AC205536.3_FG003 or GRMZM2G470442 or GRMZM2G004161 or GRMZM2G470442 or GRMZM2G078373 or GRMZM2G470442 or AC210173.4_FG005 or GRMZM2G470442 or GRMZM2G012966 or GRMZM2G143235 or GRMZM2G103773 or GRMZM2G143235 or GRMZM2G140915 or GRMZM2G143235 or GRMZM2G058925 or GRMZM2G143235 or GRMZM2G015542 or GRMZM2G143235 or GRMZM2G013956 or GRMZM2G143235 or GRMZM2G431288 or GRMZM2G143235 or GRMZM2G013357 or GRMZM2G143235 or GRMZM2G057086 or GRMZM2G143235 or GRMZM2G012391 or GRMZM2G143235 or GRMZM2G167986 or GRMZM2G143235 or GRMZM2G013082 or GRMZM2G143235 or GRMZM2G070109 or GRMZM2G143235 or GRMZM2G350020 or GRMZM2G143235 or AC205536.3_FG003 or GRMZM2G143235 or GRMZM2G004161 or GRMZM2G143235 or GRMZM2G078373 or GRMZM2G143235 or AC210173.4_FG005 or GRMZM2G143235 or GRMZM2G012966 or GRMZM2G103773 or GRMZM2G140915 or GRMZM2G103773 or GRMZM2G058925 or GRMZM2G103773 or GRMZM2G015542 or GRMZM2G103773 or GRMZM2G013956 or GRMZM2G103773 or GRMZM2G431288 or GRMZM2G103773 or GRMZM2G013357 or GRMZM2G103773 or GRMZM2G057086 or GRMZM2G103773 or GRMZM2G012391 or GRMZM2G103773 or GRMZM2G167986 or GRMZM2G103773 or GRMZM2G013082 or GRMZM2G103773 or GRMZM2G070109 or GRMZM2G103773 or GRMZM2G350020 or GRMZM2G103773 or AC205536.3_FG003 or GRMZM2G103773 or GRMZM2G004161 or GRMZM2G103773 or GRMZM2G078373 or GRMZM2G103773 or AC210173.4_FG005 or GRMZM2G103773 or GRMZM2G012966 or GRMZM2G140915 or GRMZM2G058925 or GRMZM2G140915 or GRMZM2G015542 or GRMZM2G140915 or GRMZM2G013956 or GRMZM2G140915 or GRMZM2G431288 or GRMZM2G140915 or GRMZM2G013357 or GRMZM2G140915 or GRMZM2G057086 or GRMZM2G140915 or GRMZM2G012391 or GRMZM2G140915 or GRMZM2G167986 or GRMZM2G140915 or GRMZM2G013082 or GRMZM2G140915 or GRMZM2G070109 or GRMZM2G140915 or GRMZM2G350020 or GRMZM2G140915 or AC205536.3_FG003 or GRMZM2G140915 or GRMZM2G004161 or GRMZM2G140915 or GRMZM2G078373 or GRMZM2G140915 or AC210173.4_FG005 or GRMZM2G140915 or GRMZM2G012966 or GRMZM2G058925 or GRMZM2G015542 or GRMZM2G058925 or GRMZM2G013956 or GRMZM2G058925 or GRMZM2G431288 or GRMZM2G058925 or GRMZM2G013357 or GRMZM2G058925 or GRMZM2G057086 or GRMZM2G058925 or GRMZM2G012391 or GRMZM2G058925 or GRMZM2G167986 or GRMZM2G058925 or GRMZM2G013082 or GRMZM2G058925 or GRMZM2G070109 or GRMZM2G058925 or GRMZM2G350020 or GRMZM2G058925 or AC205536.3_FG003 or GRMZM2G058925 or GRMZM2G004161 or GRMZM2G058925 or GRMZM2G078373 or GRMZM2G058925 or AC210173.4_FG005 or GRMZM2G058925 or GRMZM2G012966 or GRMZM2G015542 or GRMZM2G013956 or GRMZM2G015542 or GRMZM2G431288 or GRMZM2G015542 or GRMZM2G013357 or GRMZM2G015542 or GRMZM2G057086 or GRMZM2G015542 or GRMZM2G012391 or GRMZM2G015542 or GRMZM2G167986 or GRMZM2G015542 or GRMZM2G013082 or GRMZM2G015542 or GRMZM2G070109 or GRMZM2G015542 or GRMZM2G350020 or GRMZM2G015542 or AC205536.3_FG003 or GRMZM2G015542 or GRMZM2G004161 or GRMZM2G015542 or GRMZM2G078373 or GRMZM2G015542 or AC210173.4_FG005 or GRMZM2G015542 or GRMZM2G012966 or GRMZM2G013956 or GRMZM2G431288 or GRMZM2G013956 or GRMZM2G013357 or GRMZM2G013956 or GRMZM2G057086 or GRMZM2G013956 or GRMZM2G012391 or GRMZM2G013956 or GRMZM2G167986 or GRMZM2G013956 or GRMZM2G013082 or GRMZM2G013956 or GRMZM2G070109 or GRMZM2G013956 or GRMZM2G350020 or GRMZM2G013956 or AC205536.3_FG003 or GRMZM2G013956 or GRMZM2G004161 or GRMZM2G013956 or GRMZM2G078373 or GRMZM2G013956 or AC210173.4_FG005 or GRMZM2G013956 or GRMZM2G012966 or GRMZM2G431288 or GRMZM2G013357 or GRMZM2G431288 or GRMZM2G057086 or GRMZM2G431288 or GRMZM2G012391 or GRMZM2G431288 or GRMZM2G167986 or GRMZM2G431288 or GRMZM2G013082 or GRMZM2G431288 or GRMZM2G070109 or GRMZM2G431288 or GRMZM2G350020 or GRMZM2G431288 or AC205536.3_FG003 or GRMZM2G431288 or GRMZM2G004161 or GRMZM2G431288 or GRMZM2G078373 or GRMZM2G431288 or AC210173.4_FG005 or GRMZM2G431288 or GRMZM2G012966 or GRMZM2G013357 or GRMZM2G057086 or GRMZM2G013357 or GRMZM2G012391 or GRMZM2G013357 or GRMZM2G167986 or GRMZM2G013357 or GRMZM2G013082 or GRMZM2G013357 or GRMZM2G070109 or GRMZM2G013357 or GRMZM2G350020 or GRMZM2G013357 or AC205536.3_FG003 or GRMZM2G013357 or GRMZM2G004161 or GRMZM2G013357 or GRMZM2G078373 or GRMZM2G013357 or AC210173.4_FG005 or GRMZM2G013357 or GRMZM2G012966 or GRMZM2G057086 or GRMZM2G012391 or GRMZM2G057086 or GRMZM2G167986 or GRMZM2G057086 or GRMZM2G013082 or GRMZM2G057086 or GRMZM2G070109 or GRMZM2G057086 or GRMZM2G350020 or GRMZM2G057086 or AC205536.3_FG003 or GRMZM2G057086 or GRMZM2G004161 or GRMZM2G057086 or GRMZM2G078373 or GRMZM2G057086 or AC210173.4_FG005 or GRMZM2G057086 or GRMZM2G012966 or GRMZM2G012391 or GRMZM2G167986 or GRMZM2G012391 or GRMZM2G013082 or GRMZM2G012391 or GRMZM2G070109 or GRMZM2G012391 or GRMZM2G350020 or GRMZM2G012391 or AC205536.3_FG003 or GRMZM2G012391 or GRMZM2G004161 or GRMZM2G012391 or GRMZM2G078373 or GRMZM2G012391 or AC210173.4_FG005 or GRMZM2G012391 or GRMZM2G012966 or GRMZM2G167986 or GRMZM2G013082 or GRMZM2G167986 or GRMZM2G070109 or GRMZM2G167986 or GRMZM2G350020 or GRMZM2G167986 or AC205536.3_FG003 or GRMZM2G167986 or GRMZM2G004161 or GRMZM2G167986 or GRMZM2G078373 or GRMZM2G167986 or AC210173.4_FG005 or GRMZM2G167986 or GRMZM2G012966 or GRMZM2G013082 or GRMZM2G070109 or GRMZM2G013082 or GRMZM2G350020 or GRMZM2G013082 or AC205536.3_FG003 or GRMZM2G013082 or GRMZM2G004161 or GRMZM2G013082 or GRMZM2G078373 or GRMZM2G013082 or AC210173.4_FG005 or GRMZM2G013082 or GRMZM2G012966 or GRMZM2G070109 or GRMZM2G350020 or GRMZM2G070109 or AC205536.3_FG003 or GRMZM2G070109 or GRMZM2G004161 or GRMZM2G070109 or GRMZM2G078373 or GRMZM2G070109 or AC210173.4_FG005 or GRMZM2G070109 or GRMZM2G012966 or GRMZM2G350020 or AC205536.3_FG003 or GRMZM2G350020 or GRMZM2G004161 or GRMZM2G350020 or GRMZM2G078373 or GRMZM2G350020 or AC210173.4_FG005 or GRMZM2G350020 or GRMZM2G012966 or AC205536.3_FG003 or GRMZM2G004161 or AC205536.3_FG003 or GRMZM2G078373 or AC205536.3_FG003 or AC210173.4_FG005 or AC205536.3_FG003 or GRMZM2G012966 or GRMZM2G004161 or GRMZM2G078373 or GRMZM2G004161 or AC210173.4_FG005 or GRMZM2G004161 or GRMZM2G012966 or GRMZM2G078373 or AC210173.4_FG005 or GRMZM2G078373 or GRMZM2G012966 or AC210173.4_FG005 or GRMZM2G012966.
- Benzene-1,2,4-Triol -> 2-Hydroxy-1,4-Benzoquinone in the q. rxn04668, encoded by GRMZM2G431708 or GRMZM2G041694.
- 2-Hydroxy-1,4-Benzoquinone -> H2O + P-Benzoquinone in the q. rxn04669, encoded by GRMZM2G431708 or GRMZM2G041694.
- Benzonitrile + 2 H2O -> Ammonia + Benzoate in the compartment p. Nitrile aminohydrolase, encoded by GRMZM2G111225 or GRMZM2G178517.
- Benzonitrile + 2 H2O -> Ammonia + Benzoate in the q. Nitrile aminohydrolase, encoded by GRMZM2G111225 or GRMZM2G178517.
- Benzene-1,2,4-Triol -> 2-Hydroxy-1,4-Benzoquinone in the cytosol. rxn04668, encoded by GRMZM2G431708 or GRMZM2G041694.
- 2-Hydroxy-1,4-Benzoquinone -> H2O + P-Benzoquinone in the cytosol. rxn04669, encoded by GRMZM2G431708 or GRMZM2G041694.
- Benzene-1,2,4-Triol -> 2-Hydroxy-1,4-Benzoquinone in the mitochondrion. rxn04668, encoded by GRMZM2G431708 or GRMZM2G041694.
- 2-Hydroxy-1,4-Benzoquinone -> H2O + P-Benzoquinone in the mitochondrion. rxn04669, encoded by GRMZM2G431708 or GRMZM2G041694.
- Benzene-1,2,4-Triol -> 2-Hydroxy-1,4-Benzoquinone in the d. rxn04668, encoded by GRMZM2G431708 or GRMZM2G041694.
- 2-Hydroxy-1,4-Benzoquinone -> H2O + P-Benzoquinone in the d. rxn04669, encoded by GRMZM2G431708 or GRMZM2G041694.
- Benzene-1,2,4-Triol -> 2-Hydroxy-1,4-Benzoquinone in the nucleus. rxn04668, encoded by GRMZM2G431708 or GRMZM2G041694.
- 2-Hydroxy-1,4-Benzoquinone -> H2O + P-Benzoquinone in the nucleus. rxn04669, encoded by GRMZM2G431708 or GRMZM2G041694.
- Phenylboronic Acid + Oxygen -> Boric Acid + Phenol in the compartment p. rxn07511, encoded by GRMZM2G062151 or AC209987.4_FG002 or GRMZM2G062151 or GRMZM2G075161 or GRMZM2G062151 or GRMZM2G159353 or GRMZM2G062151 or GRMZM2G470442 or GRMZM2G062151 or GRMZM2G143235 or GRMZM2G062151 or GRMZM2G103773 or GRMZM2G062151 or GRMZM2G140915 or GRMZM2G062151 or GRMZM2G058925 or GRMZM2G062151 or GRMZM2G015542 or GRMZM2G062151 or GRMZM2G013956 or GRMZM2G062151 or GRMZM2G431288 or GRMZM2G062151 or GRMZM2G013357 or GRMZM2G062151 or GRMZM2G057086 or GRMZM2G062151 or GRMZM2G012391 or GRMZM2G062151 or GRMZM2G167986 or GRMZM2G062151 or GRMZM2G013082 or GRMZM2G062151 or GRMZM2G070109 or GRMZM2G062151 or GRMZM2G350020 or GRMZM2G062151 or AC205536.3_FG003 or GRMZM2G062151 or GRMZM2G004161 or GRMZM2G062151 or GRMZM2G078373 or GRMZM2G062151 or AC210173.4_FG005 or GRMZM2G062151 or GRMZM2G062151 or GRMZM2G012966 or AC209987.4_FG002 or GRMZM2G075161 or AC209987.4_FG002 or GRMZM2G159353 or AC209987.4_FG002 or GRMZM2G470442 or AC209987.4_FG002 or GRMZM2G143235 or AC209987.4_FG002 or GRMZM2G103773 or AC209987.4_FG002 or GRMZM2G140915 or AC209987.4_FG002 or GRMZM2G058925 or AC209987.4_FG002 or GRMZM2G015542 or AC209987.4_FG002 or GRMZM2G013956 or AC209987.4_FG002 or GRMZM2G431288 or AC209987.4_FG002 or GRMZM2G013357 or AC209987.4_FG002 or GRMZM2G057086 or AC209987.4_FG002 or GRMZM2G012391 or AC209987.4_FG002 or GRMZM2G167986 or AC209987.4_FG002 or GRMZM2G013082 or AC209987.4_FG002 or GRMZM2G070109 or AC209987.4_FG002 or GRMZM2G350020 or AC209987.4_FG002 or AC205536.3_FG003 or AC209987.4_FG002 or GRMZM2G004161 or AC209987.4_FG002 or GRMZM2G078373 or AC209987.4_FG002 or AC210173.4_FG005 or AC209987.4_FG002 or AC209987.4_FG002 or GRMZM2G012966 or GRMZM2G075161 or GRMZM2G159353 or GRMZM2G075161 or GRMZM2G470442 or GRMZM2G075161 or GRMZM2G143235 or GRMZM2G075161 or GRMZM2G103773 or GRMZM2G075161 or GRMZM2G140915 or GRMZM2G075161 or GRMZM2G058925 or GRMZM2G075161 or GRMZM2G015542 or GRMZM2G075161 or GRMZM2G013956 or GRMZM2G075161 or GRMZM2G431288 or GRMZM2G075161 or GRMZM2G013357 or GRMZM2G075161 or GRMZM2G057086 or GRMZM2G075161 or GRMZM2G012391 or GRMZM2G075161 or GRMZM2G167986 or GRMZM2G075161 or GRMZM2G013082 or GRMZM2G075161 or GRMZM2G070109 or GRMZM2G075161 or GRMZM2G350020 or GRMZM2G075161 or AC205536.3_FG003 or GRMZM2G075161 or GRMZM2G004161 or GRMZM2G075161 or GRMZM2G078373 or GRMZM2G075161 or AC210173.4_FG005 or GRMZM2G075161 or GRMZM2G075161 or GRMZM2G012966 or GRMZM2G159353 or GRMZM2G470442 or GRMZM2G159353 or GRMZM2G143235 or GRMZM2G159353 or GRMZM2G103773 or GRMZM2G159353 or GRMZM2G140915 or GRMZM2G159353 or GRMZM2G058925 or GRMZM2G159353 or GRMZM2G015542 or GRMZM2G159353 or GRMZM2G013956 or GRMZM2G159353 or GRMZM2G431288 or GRMZM2G159353 or GRMZM2G013357 or GRMZM2G159353 or GRMZM2G057086 or GRMZM2G159353 or GRMZM2G012391 or GRMZM2G159353 or GRMZM2G167986 or GRMZM2G159353 or GRMZM2G013082 or GRMZM2G159353 or GRMZM2G070109 or GRMZM2G159353 or GRMZM2G350020 or GRMZM2G159353 or AC205536.3_FG003 or GRMZM2G159353 or GRMZM2G004161 or GRMZM2G159353 or GRMZM2G078373 or GRMZM2G159353 or AC210173.4_FG005 or GRMZM2G159353 or GRMZM2G159353 or GRMZM2G012966 or GRMZM2G470442 or GRMZM2G143235 or GRMZM2G470442 or GRMZM2G103773 or GRMZM2G470442 or GRMZM2G140915 or GRMZM2G470442 or GRMZM2G058925 or GRMZM2G470442 or GRMZM2G015542 or GRMZM2G470442 or GRMZM2G013956 or GRMZM2G470442 or GRMZM2G431288 or GRMZM2G470442 or GRMZM2G013357 or GRMZM2G470442 or GRMZM2G057086 or GRMZM2G470442 or GRMZM2G012391 or GRMZM2G470442 or GRMZM2G167986 or GRMZM2G470442 or GRMZM2G013082 or GRMZM2G470442 or GRMZM2G070109 or GRMZM2G470442 or GRMZM2G350020 or GRMZM2G470442 or AC205536.3_FG003 or GRMZM2G470442 or GRMZM2G004161 or GRMZM2G470442 or GRMZM2G078373 or GRMZM2G470442 or AC210173.4_FG005 or GRMZM2G470442 or GRMZM2G470442 or GRMZM2G012966 or GRMZM2G143235 or GRMZM2G103773 or GRMZM2G143235 or GRMZM2G140915 or GRMZM2G143235 or GRMZM2G058925 or GRMZM2G143235 or GRMZM2G015542 or GRMZM2G143235 or GRMZM2G013956 or GRMZM2G143235 or GRMZM2G431288 or GRMZM2G143235 or GRMZM2G013357 or GRMZM2G143235 or GRMZM2G057086 or GRMZM2G143235 or GRMZM2G012391 or GRMZM2G143235 or GRMZM2G167986 or GRMZM2G143235 or GRMZM2G013082 or GRMZM2G143235 or GRMZM2G070109 or GRMZM2G143235 or GRMZM2G350020 or GRMZM2G143235 or AC205536.3_FG003 or GRMZM2G143235 or GRMZM2G004161 or GRMZM2G143235 or GRMZM2G078373 or GRMZM2G143235 or AC210173.4_FG005 or GRMZM2G143235 or GRMZM2G143235 or GRMZM2G012966 or GRMZM2G103773 or GRMZM2G140915 or GRMZM2G103773 or GRMZM2G058925 or GRMZM2G103773 or GRMZM2G015542 or GRMZM2G103773 or GRMZM2G013956 or GRMZM2G103773 or GRMZM2G431288 or GRMZM2G103773 or GRMZM2G013357 or GRMZM2G103773 or GRMZM2G057086 or GRMZM2G103773 or GRMZM2G012391 or GRMZM2G103773 or GRMZM2G167986 or GRMZM2G103773 or GRMZM2G013082 or GRMZM2G103773 or GRMZM2G070109 or GRMZM2G103773 or GRMZM2G350020 or GRMZM2G103773 or AC205536.3_FG003 or GRMZM2G103773 or GRMZM2G004161 or GRMZM2G103773 or GRMZM2G078373 or GRMZM2G103773 or AC210173.4_FG005 or GRMZM2G103773 or GRMZM2G103773 or GRMZM2G012966 or GRMZM2G140915 or GRMZM2G058925 or GRMZM2G140915 or GRMZM2G015542 or GRMZM2G140915 or GRMZM2G013956 or GRMZM2G140915 or GRMZM2G431288 or GRMZM2G140915 or GRMZM2G013357 or GRMZM2G140915 or GRMZM2G057086 or GRMZM2G140915 or GRMZM2G012391 or GRMZM2G140915 or GRMZM2G167986 or GRMZM2G140915 or GRMZM2G013082 or GRMZM2G140915 or GRMZM2G070109 or GRMZM2G140915 or GRMZM2G350020 or GRMZM2G140915 or AC205536.3_FG003 or GRMZM2G140915 or GRMZM2G004161 or GRMZM2G140915 or GRMZM2G078373 or GRMZM2G140915 or AC210173.4_FG005 or GRMZM2G140915 or GRMZM2G140915 or GRMZM2G012966 or GRMZM2G058925 or GRMZM2G015542 or GRMZM2G058925 or GRMZM2G013956 or GRMZM2G058925 or GRMZM2G431288 or GRMZM2G058925 or GRMZM2G013357 or GRMZM2G058925 or GRMZM2G057086 or GRMZM2G058925 or GRMZM2G012391 or GRMZM2G058925 or GRMZM2G167986 or GRMZM2G058925 or GRMZM2G013082 or GRMZM2G058925 or GRMZM2G070109 or GRMZM2G058925 or GRMZM2G350020 or GRMZM2G058925 or AC205536.3_FG003 or GRMZM2G058925 or GRMZM2G004161 or GRMZM2G058925 or GRMZM2G078373 or GRMZM2G058925 or AC210173.4_FG005 or GRMZM2G058925 or GRMZM2G058925 or GRMZM2G012966 or GRMZM2G015542 or GRMZM2G013956 or GRMZM2G015542 or GRMZM2G431288 or GRMZM2G015542 or GRMZM2G013357 or GRMZM2G015542 or GRMZM2G057086 or GRMZM2G015542 or GRMZM2G012391 or GRMZM2G015542 or GRMZM2G167986 or GRMZM2G015542 or GRMZM2G013082 or GRMZM2G015542 or GRMZM2G070109 or GRMZM2G015542 or GRMZM2G350020 or GRMZM2G015542 or AC205536.3_FG003 or GRMZM2G015542 or GRMZM2G004161 or GRMZM2G015542 or GRMZM2G078373 or GRMZM2G015542 or AC210173.4_FG005 or GRMZM2G015542 or GRMZM2G015542 or GRMZM2G012966 or GRMZM2G013956 or GRMZM2G431288 or GRMZM2G013956 or GRMZM2G013357 or GRMZM2G013956 or GRMZM2G057086 or GRMZM2G013956 or GRMZM2G012391 or GRMZM2G013956 or GRMZM2G167986 or GRMZM2G013956 or GRMZM2G013082 or GRMZM2G013956 or GRMZM2G070109 or GRMZM2G013956 or GRMZM2G350020 or GRMZM2G013956 or AC205536.3_FG003 or GRMZM2G013956 or GRMZM2G004161 or GRMZM2G013956 or GRMZM2G078373 or GRMZM2G013956 or AC210173.4_FG005 or GRMZM2G013956 or GRMZM2G013956 or GRMZM2G012966 or GRMZM2G431288 or GRMZM2G013357 or GRMZM2G431288 or GRMZM2G057086 or GRMZM2G431288 or GRMZM2G012391 or GRMZM2G431288 or GRMZM2G167986 or GRMZM2G431288 or GRMZM2G013082 or GRMZM2G431288 or GRMZM2G070109 or GRMZM2G431288 or GRMZM2G350020 or GRMZM2G431288 or AC205536.3_FG003 or GRMZM2G431288 or GRMZM2G004161 or GRMZM2G431288 or GRMZM2G078373 or GRMZM2G431288 or AC210173.4_FG005 or GRMZM2G431288 or GRMZM2G431288 or GRMZM2G012966 or GRMZM2G013357 or GRMZM2G057086 or GRMZM2G013357 or GRMZM2G012391 or GRMZM2G013357 or GRMZM2G167986 or GRMZM2G013357 or GRMZM2G013082 or GRMZM2G013357 or GRMZM2G070109 or GRMZM2G013357 or GRMZM2G350020 or GRMZM2G013357 or AC205536.3_FG003 or GRMZM2G013357 or GRMZM2G004161 or GRMZM2G013357 or GRMZM2G078373 or GRMZM2G013357 or AC210173.4_FG005 or GRMZM2G013357 or GRMZM2G013357 or GRMZM2G012966 or GRMZM2G057086 or GRMZM2G012391 or GRMZM2G057086 or GRMZM2G167986 or GRMZM2G057086 or GRMZM2G013082 or GRMZM2G057086 or GRMZM2G070109 or GRMZM2G057086 or GRMZM2G350020 or GRMZM2G057086 or AC205536.3_FG003 or GRMZM2G057086 or GRMZM2G004161 or GRMZM2G057086 or GRMZM2G078373 or GRMZM2G057086 or AC210173.4_FG005 or GRMZM2G057086 or GRMZM2G057086 or GRMZM2G012966 or GRMZM2G012391 or GRMZM2G167986 or GRMZM2G012391 or GRMZM2G013082 or GRMZM2G012391 or GRMZM2G070109 or GRMZM2G012391 or GRMZM2G350020 or GRMZM2G012391 or AC205536.3_FG003 or GRMZM2G012391 or GRMZM2G004161 or GRMZM2G012391 or GRMZM2G078373 or GRMZM2G012391 or AC210173.4_FG005 or GRMZM2G012391 or GRMZM2G012391 or GRMZM2G012966 or GRMZM2G167986 or GRMZM2G013082 or GRMZM2G167986 or GRMZM2G070109 or GRMZM2G167986 or GRMZM2G350020 or GRMZM2G167986 or AC205536.3_FG003 or GRMZM2G167986 or GRMZM2G004161 or GRMZM2G167986 or GRMZM2G078373 or GRMZM2G167986 or AC210173.4_FG005 or GRMZM2G167986 or GRMZM2G167986 or GRMZM2G012966 or GRMZM2G013082 or GRMZM2G070109 or GRMZM2G013082 or GRMZM2G350020 or GRMZM2G013082 or AC205536.3_FG003 or GRMZM2G013082 or GRMZM2G004161 or GRMZM2G013082 or GRMZM2G078373 or GRMZM2G013082 or AC210173.4_FG005 or GRMZM2G013082 or GRMZM2G013082 or GRMZM2G012966 or GRMZM2G070109 or GRMZM2G350020 or GRMZM2G070109 or AC205536.3_FG003 or GRMZM2G070109 or GRMZM2G004161 or GRMZM2G070109 or GRMZM2G078373 or GRMZM2G070109 or AC210173.4_FG005 or GRMZM2G070109 or GRMZM2G070109 or GRMZM2G012966 or GRMZM2G350020 or AC205536.3_FG003 or GRMZM2G350020 or GRMZM2G004161 or GRMZM2G350020 or GRMZM2G078373 or GRMZM2G350020 or AC210173.4_FG005 or GRMZM2G350020 or GRMZM2G350020 or GRMZM2G012966 or AC205536.3_FG003 or GRMZM2G004161 or AC205536.3_FG003 or GRMZM2G078373 or AC205536.3_FG003 or AC210173.4_FG005 or AC205536.3_FG003 or AC205536.3_FG003 or GRMZM2G012966 or GRMZM2G004161 or GRMZM2G078373 or GRMZM2G004161 or AC210173.4_FG005 or GRMZM2G004161 or GRMZM2G004161 or GRMZM2G012966 or GRMZM2G078373 or AC210173.4_FG005 or GRMZM2G078373 or GRMZM2G078373 or GRMZM2G012966 or AC210173.4_FG005 or AC210173.4_FG005 or GRMZM2G012966 or GRMZM2G012966.

Subsystem: Aminobenzoate degradation